One subsystem of AGORA2 Fulvimarina pelagi DSM 15513, a genome-scale metabolic model of Fulvimarina pelagi DSM 15513, version 2.01: 28 reactions and 18 genes.

reaction | equation | compartment | EC | gene rule | PMID
Cobinamide adenyltransferase | ATP + Cobinamide + H+ ⇌ Adenosyl cobinamide + triphosphate(5-) | cytosol | 2.5.1.17 | AUL26_RS07145 | -
Adenosyl cobinamide kinase | Adenosyl cobinamide + ATP → Adenosyl cobinamide phosphate + ADP + H+ | cytosol | 2.7.1.156 | AUL26_RS07135 | -
Adenosyl cobinamide phosphate guanyltransferase | Adenosyl cobinamide phosphate + GTP + H+ → Adenosine-GDP-cobinamide + Diphosphate | cytosol | 2.7.1.156 | AUL26_RS07135 | -
Adenosylcobalamin 5-phosphate synthase | Adenosine-GDP-cobinamide + N1-(alpha-D-ribosyl)-5,6-dimethylbenzimidazole → Adenosylcobalamin + GMP + H+ | cytosol | 3.1.3.73 | AUL26_RS11200 | -
Adenosyl cobinamide kinase (GTP) | Adenosyl cobinamide + GTP → Adenosyl cobinamide phosphate + GDP + H+ | cytosol | 2.7.1.156 | AUL26_RS07135 | -
cobaltochelatase | ATP + Co2+ + H2O + Hydrogenobyrinate a,c diamide → ADP + Cob(II)yrinate a,c diamide + 3 H+ + phosphate | cytosol | 6.6.1.2 | AUL26_RS10425 or AUL26_RS10415 | -
cob(II)yrinic acid a,c-diamide reductase | 2 Cob(II)yrinate a,c diamide + NADH → 2 Cob(I)yrinate a,c diamide + H+ + NAD+ | cytosol | 1.16.8.1 | AUL26_RS08100 | -
cob(I)yrinic acid a,c-diamide adenosyltransferase | ATP + Cob(I)yrinate a,c diamide + H+ → Adenosyl cobyrinate diamide + triphosphate(5-) | cytosol | 2.5.1.17 | AUL26_RS07145 | -
adenosylcobyric acid synthase (glutamine-hydrolysing) | Adenosyl cobyrinate diamide + 4 ATP + 4 L-glutamine + 4 H2O → adenosyl-cobyric acid + 4 ADP + 4 L-glutamate + 4 H+ + 4 phosphate | cytosol | 6.3.5.10 | AUL26_RS13710 | -
adenosylcobinamide-phosphate synthase | adenosyl-cobyric acid + 1-Aminopropan-2-ol + ATP → Adenosyl cobinamide + ADP + H+ + phosphate | cytosol | 6.3.1.10 | AUL26_RS11810 | -
adenosylcobinamide-phosphate synthase | adenosyl-cobyric acid + D-1-Aminopropan-2-ol O-phosphate + ATP → Adenosyl cobinamide phosphate + ADP + H+ + phosphate | cytosol | 6.3.1.10 | AUL26_RS11810 | -
precorrin-8X methylmutase | cobalt-precorrin 8 ⇌ Cobyrinate | cytosol | 5.4.1.2 | AUL26_RS17610 | -
Oxygen Independent coproporphyrinogen-III oxidase | 2 S-Adenosyl-L-methionine + Coproporphyrinogen III → 2 CO2 + 2 5-Deoxyadenosine + 2 L-methionine + Protoporphyrinogen IX | cytosol | 1.3.99.22 | - | -
Mg-protoporphyrin IX magnesium-lyase | ATP + H2O + magnesium + Protoporphyrin → ADP + 2 H+ + Mg-protoporphyrin IX (iMEO21, iAF692) + phosphate | cytosol | 6.6.1.1 | AUL26_RS05350 or AUL26_RS05485 or AUL26_RS05355 | -
precorrin-3B C17-methyltransferase | S-Adenosyl-L-methionine + Precorrin 3B → S-Adenosyl-L-homocysteine + 3 H+ + Precorrin 4 | cytosol | 2.1.1.131 | AUL26_RS03165 | -
S adenosyl L methionine precorrin 1 C methyltransferase | S-Adenosyl-L-methionine + Precorrin 1 ⇌ S-Adenosyl-L-homocysteine + dihydrosirohydrochlorin | cytosol | - | AUL26_RS13195 | -
S adenosyl L methionine uroporphyrinogen III C methyltransferase | S-Adenosyl-L-methionine + Uroporphyrinogen III ⇌ S-Adenosyl-L-homocysteine + H+ + Precorrin 1 | cytosol | - | AUL26_RS13195 | -
precorrin-2 C20-methyltransferase | S-Adenosyl-L-methionine + dihydrosirohydrochlorin → S-Adenosyl-L-homocysteine + H+ + Precorrin 3 A | cytosol | 2.1.1.130 | AUL26_RS03170 | -
sirohydrochlorin dehydrogenase (NAD) | dihydrosirohydrochlorin + NAD+ → H+ + NADH + sirohydrochlorin | cytosol | 1.3.1.76, 2.1.1.107 | - | -
sirohydrochlorin cobaltochelatase, irreversible | Co2+ + sirohydrochlorin → cobalt-precorrin 2 + H+ | cytosol | 4.99.1.3 | AUL26_RS03175 | -
precorrin-2 C20-methyltransferase | S-Adenosyl-L-methionine + cobalt-precorrin 2 → S-Adenosyl-L-homocysteine + cobalt-precorrin 3 + H+ | cytosol | 2.1.1.130 | AUL26_RS03170 | -
precorrin-3B C17-methyltransferase | S-Adenosyl-L-methionine + cobalt-precorrin 3 → S-Adenosyl-L-homocysteine + cobalt-precorrin 4 | cytosol | 2.1.1.131 | AUL26_RS03165 | -
precorrin-4 C11-methyltransferase | S-Adenosyl-L-methionine + cobalt-precorrin 4 → S-Adenosyl-L-homocysteine + cobalt-precorrin 5 + H+ | cytosol | 2.1.1.133 | AUL26_RS03160 | -
sirohydrochlorin ferrochelatase | Fe2+ + sirohydrochlorin → 3 H+ + Siroheme | cytosol | 2.1.1.107, 1.3.1.76, 4.99.1.4 | AUL26_RS13195 | -
precorrin-4 C11-methyltransferase | S-Adenosyl-L-methionine + Precorrin 4 → S-Adenosyl-L-homocysteine + H+ + Precorrin 5 | cytosol | 2.1.1.133 | AUL26_RS03160 | -
precorrin-8X methylmutase | H+ + Precorrin 8 → Hydrogenobyrinate | cytosol | 5.4.1.2 | AUL26_RS17610 | -
alpha-ribazole 5-phosphate phosphatase | N1-(5-Phospho-alpha-D-ribosyl)-5,6-dimethylbenzimidazole + H2O → phosphate + N1-(alpha-D-ribosyl)-5,6-dimethylbenzimidazole | cytosol | 3.1.3.- | - | -
threonine-phosphate decarboxylase | H+ + L-Threonine O-3-phosphate → D-1-Aminopropan-2-ol O-phosphate + CO2 | cytosol | 4.1.1.81 | AUL26_RS03150 | -

Genes: AUL26_RS07135, AUL26_RS11810, AUL26_RS13710, AUL26_RS11200, AUL26_RS07145, AUL26_RS10425, AUL26_RS10415, AUL26_RS03170, AUL26_RS03165, AUL26_RS03160, AUL26_RS17610, AUL26_RS08100, AUL26_RS05350, AUL26_RS05485, AUL26_RS05355, AUL26_RS13195, AUL26_RS03175, AUL26_RS03150

Subsystem: Vitamin B12 metabolism